Mycolic acid biosynthesis - Vibrio anguillarum M3
KEGG pathway lag00074
Organism: Vibrio anguillarum M3 (Prokaryotes > Bacteria > other Gammaproteobacteria > Vibrio)
The steps and any description are KEGG's general ones. This genome's genes are matched to them by orthology.
Only part of this genome's gene assignments is listed here.
Class: Metabolism > Lipid metabolism

[Reactions]
- Malonyl-CoA + Acyl-carrier protein => Malonyl-[acyl-carrier protein]. Malonyl-CoA + Acyl-carrier protein <=> CoA + Malonyl-[acyl-carrier protein] (R01626, EC 2.3.1.39). Catalysed by [acyl-carrier-protein] S-malonyltransferase: N175_05875.
- Apo-[acyl-carrier protein] => Acyl-carrier protein. CoA + Apo-[acyl-carrier protein] <=> Adenosine 3',5'-bisphosphate + Acyl-carrier protein (R01625, EC 2.7.8.7). Catalysed by holo-[acyl-carrier protein] synthase: acpS (N175_03780); enterobactin synthetase component D / holo-[acyl-carrier protein] synthase: N175_10510.
